Sphingoglycolipid metabolism in Saccharomyces cerevisiae S288C
Subsystem of iFF708 (TelmaAfonso/DeYeast), a genome-scale metabolic model of Saccharomyces cerevisiae S288C. It holds 18 reactions and 14 genes.

- palmitoyl-CoA_C37H66N7O17P3S + L-serine_C3H7NO3 → 3-dehydrosphinganine_C18H37NO2 + coenzyme A_C21H36N7O16P3S + CO2_CO2 in the cytosol. Serine palmitoyltransferase 1 (EC 2.3.1.50), encoded by LCB1 [YMR296C].
- NADPH_C21H30N7O17P3 + 3-dehydrosphinganine_C18H37NO2 → sphinganine_C18H39NO2 + NADP(+)_C21H28N7O17P3 in the cytosol. 3-ketodihydrosphingosine reductase TSC10 (EC 1.1.1.102), encoded by TSC10 [YBR265W].
- ATP_C10H16N5O13P3 + sphinganine_C18H39NO2 → sphinganine 1-phosphate_C18H40NO5P + ADP_C10H15N5O10P2 in the cytosol. Sphingoid long chain base kinase 4 (EC 2.7.1.91), encoded by LCB4 [YOR171C].
- sphinganine 1-phosphate_C18H40NO5P → phosphate_H3O4P + sphinganine_C18H39NO2 in the cytosol. Sphingosine-1-phosphate phosphatase 1 (EC 3.1.3.-), encoded by LCB3 [YJL134W].
- sphinganine_C18H39NO2 + NADPH_C21H30N7O17P3 + oxygen → phytosphingosine_C18H39NO3 + NADP(+)_C21H28N7O17P3 in the cytosol. Sphingolipid C4-hydroxylase SUR2 (EC 1.-.-.-), encoded by SUR2 [YDR297W].
- ATP_C10H16N5O13P3 + phytosphingosine_C18H39NO3 → phytosphingosine 1-phosphate_C18H40NO6P + ADP_C10H15N5O10P2 in the cytosol. Sphingoid long chain base kinase 4 (EC 2.7.1.91), encoded by LCB4 [YOR171C].
- C260-CoA + phytosphingosine_C18H39NO3 → Ceramide-2 + coenzyme A_C21H36N7O16P3S in the cytosol. Ceramide synthase, no gene assigned.
- NADPH_C21H30N7O17P3 + oxygen + Ceramide-2 → Ceramide-3 + NADP(+)_C21H28N7O17P3 in the cytosol. Inositolphosphorylceramide-B C-26 hydroxylase (EC 1.-.-.-), encoded by SCS7 [YMR272C].
- Ceramide-3 + 1-phosphatidyl-1D-myo-inositols_C11H17O13PR2 → inositol-phosphoryl-ceramide in the cytosol. Aureobasidin A resistance protein, encoded by AUR1 [YKL004W].
- inositol-phosphoryl-ceramide + GDP-mannose_C16H25N5O16P2 → mannose-inositol-P-ceramide in the cytosol. Mannosyl phosphorylinositol ceramide synthase regulatory protein CSG2, encoded by CSG2 [YBR036C].
- mannose-inositol-P-ceramide + 1-phosphatidyl-1D-myo-inositols_C11H17O13PR2 → inositol-mannose-P-inositol-P-ceramide in the cytosol. Inositolphosphotransferase 1 (EC 2.-.-.-), encoded by IPT1 [YDR072C].
- inositol-phosphoryl-ceramide + GDP-mannose_C16H25N5O16P2 → mannose-inositol-P-ceramide in the cytosol. Mannosyl phosphorylinositol ceramide synthase SUR1 (EC 2.4.-.-), encoded by SUR1 [YPL057C].
- C240-CoA + phytosphingosine_C18H39NO3 → Ceramide-2 + coenzyme A_C21H36N7O16P3S in the cytosol. Ceramide synthase, no gene assigned.
- ATP_C10H16N5O13P3 + phytosphingosine_C18H39NO3 → phytosphingosine 1-phosphate_C18H40NO6P + ADP_C10H15N5O10P2 in the cytosol. Sphingoid long chain base kinase 5 (EC 2.7.1.91), encoded by LCB5 [YLR260W].
- ATP_C10H16N5O13P3 + sphinganine_C18H39NO2 → sphinganine 1-phosphate_C18H40NO5P + ADP_C10H15N5O10P2 in the cytosol. Sphingoid long chain base kinase 5 (EC 2.7.1.91), encoded by LCB5 [YLR260W].
- sphinganine 1-phosphate_C18H40NO5P → phosphate_H3O4P + sphinganine_C18H39NO2 in the cytosol. Dihydrosphingosine 1-phosphate phosphatase (EC 3.1.3.-), encoded by YSR3 [YKR053C].
- sphinganine 1-phosphate_C18H40NO5P → ethanolamine phosphate_C2H8NO4P + C16 aldehydes in the cytosol. Sphingosine-1-phosphate lyase (EC 4.1.2.27), encoded by DPL1 [YDR294C].
- palmitoyl-CoA_C37H66N7O17P3S + L-serine_C3H7NO3 → 3-dehydrosphinganine_C18H37NO2 + coenzyme A_C21H36N7O16P3S + CO2_CO2 in the cytosol. Serine palmitoyltransferase 2 (EC 2.3.1.50), encoded by LCB2 [YDR062W].